One subsystem of TRUNC_100 (petemeng/metagenomics-best-practices), a genome-scale metabolic model of an organism or community that the file does not name: 3 reactions and 3 genes.

1. Glycolate:NAD+ oxidoreductase, EC 1.1.1.29
   NAD + Glycolate -> H+ + Glyoxalate + NADH  (cytosol)
   Genes: TRUNC_100__k141_20443_141

2. D-Glycerate:NAD+ 2-oxidoreductase, EC 1.1.1.81
   NAD + Glycerate <-> H+ + NADH + Hydroxypyruvate  (cytosol)
   Genes: TRUNC_100__k141_17028_12 or TRUNC_100__k141_20443_141

3. D-Xylonate hydro-lyase, EC 4.2.1.82
   D-Xylonate -> H2O + 2-Dehydro-3-deoxy-D-xylonate  (cytosol)
   Genes: TRUNC_100__k141_20443_144

Subsystem: D-xylose degradation IV